Butanoate metabolism in Pararhodospirillum photometricum DSM 122
Subsystem of KBase model GCF_000284415.1, a genome-scale metabolic model of Pararhodospirillum photometricum DSM 122. It holds 3 reactions and 8 genes.
The model file names no subsystems; reactions are grouped by the subsystem or pathway that their identifiers have in BiGG, VMH, KEGG or MetaCyc, so a group may be only a fragment of its pathway.

1. rxn02527 (rxn02527_c0), EC 1.1.1.-
   NADH + H+ + Butanal ⇌ NAD + n-Butanol  (cytosol)
   Genes: RSPPHO_RS13045

2. Acetoacetate:CoA ligase (AMP-forming) (rxn00988_c0), EC 6.2.1.16
   ATP + CoA + Acetoacetate → PPi + AMP + H+ + Acetoacetyl-CoA  (cytosol)
   Genes: RSPPHO_RS05795 or (RSPPHO_RS14050 and RSPPHO_RS05900 and RSPPHO_RS02135 and RSPPHO_RS08280 and RSPPHO_RS15030)

3. acetyl-CoA: 4-hydroxybutanoate CoA transferase (rxn03641_c0), EC 2.8.3.-
   Acetyl-CoA + 4-Hydroxybutanoate ⇌ Acetate + 4-Hydroxybutyryl-CoA  (cytosol)
   Genes: RSPPHO_RS15695